One subsystem of 23973 (SBRG/Pseudomonas_putida_GEMs), a genome-scale metabolic model of an organism or community that the file does not name: 107 reactions and 49 genes.
The model file names no subsystems; reactions are grouped by the subsystem or pathway that their identifiers have in BiGG, VMH, KEGG or MetaCyc, so a group may be only a fragment of its pathway.

- Acetoacetyl-ACP + H+ + NADPH <=> (3R)-3-Hydroxyacyl-[acyl-carrier protein] + NADP+ in the cytosol. 3 oxoacyl acyl carrier protein reductase n C40 (EC 1.1.1.100), encoded by PP_1914.
- (3R)-3-Hydroxyacyl-[acyl-carrier protein] => But-2-enoyl-[acyl-carrier protein] + H2O in the cytosol. 3 hydroxyacyl acyl carrier protein dehydratase n C40 (EC 4.2.1.58), encoded by PP_1602 or PP_4174.
- But-2-enoyl-[acyl-carrier protein] + H+ + NADPH => Butyryl-ACP (n-C4:0ACP) + NADP+ in the cytosol. enoyl acyl carrier protein reductase NADPH n C40 (EC 1.3.1.10), no gene assigned. MetaNetX MNXR97864.
- Butyryl-ACP (n-C4:0ACP) + H+ + Malonyl-[acyl-carrier protein] => 3-Oxohexanoyl-[acyl-carrier protein] + Acyl carrier protein + CO2 in the cytosol. 3 oxoacyl acyl carrier protein synthase n C60 (EC 2.3.1.41), encoded by PP_1916 or PP_4175 or PP_3303. MetaNetX MNXR94963.
- 3-Oxohexanoyl-[acyl-carrier protein] + H+ + NADPH <=> (R)-3-Hydroxyhexanoyl-[acyl-carrier protein] + NADP+ in the cytosol. 3 oxoacyl acyl carrier protein reductase n C60 (EC 1.1.1.100), encoded by PP_1914.
- (R)-3-Hydroxyhexanoyl-[acyl-carrier protein] => H2O + Trans-Hex-2-enoyl-[acyl-carrier protein] in the cytosol. 3 hydroxyacyl acyl carrier protein dehydratase n C60 (EC 4.2.1.58), encoded by PP_4174 or PP_1602.
- H+ + NADPH + Trans-Hex-2-enoyl-[acyl-carrier protein] => Hexanoyl-ACP (n-C6:0ACP) + NADP+ in the cytosol. enoyl acyl carrier protein reductase NADPH n C60 (EC 1.3.1.10), no gene assigned. MetaNetX MNXR97866.
- H+ + Hexanoyl-ACP (n-C6:0ACP) + Malonyl-[acyl-carrier protein] => 3-Oxooctanoyl-[acyl-carrier protein] + Acyl carrier protein + CO2 in the cytosol. 3 oxoacyl acyl carrier protein synthase n C80 (EC 2.3.1.41), encoded by PP_1916 or PP_4175 or PP_3303. MetaNetX MNXR94964.
- 3-Oxooctanoyl-[acyl-carrier protein] + H+ + NADPH <=> (R)-3-Hydroxyoctanoyl-[acyl-carrier protein] + NADP+ in the cytosol. 3 oxoacyl acyl carrier protein reductase n C80 (EC 1.1.1.100), encoded by PP_1914.
- (R)-3-Hydroxyoctanoyl-[acyl-carrier protein] => H2O + Trans-Oct-2-enoyl-[acyl-carrier protein] in the cytosol. 3 hydroxyacyl acyl carrier protein dehydratase n C80 (EC 4.2.1.58), encoded by PP_1602 or PP_4174.
- H+ + NADPH + Trans-Oct-2-enoyl-[acyl-carrier protein] => NADP+ + Octanoyl-ACP (n-C8:0ACP) in the cytosol. enoyl acyl carrier protein reductase NADPH n C80 (EC 1.3.1.10), no gene assigned. MetaNetX MNXR97868.
- H+ + Malonyl-[acyl-carrier protein] + Octanoyl-ACP (n-C8:0ACP) => 3-Oxodecanoyl-[acyl-carrier protein] + Acyl carrier protein + CO2 in the cytosol. 3 oxoacyl acyl carrier protein synthase n C100 (EC 2.3.1.41), encoded by PP_1916 or PP_4175 or PP_3303. MetaNetX MNXR94954.
- 3-Oxodecanoyl-[acyl-carrier protein] + H+ + NADPH <=> (R)-3-Hydroxydecanoyl-[acyl-carrier protein] + NADP+ in the cytosol. 3 oxoacyl acyl carrier protein reductase n C100 (EC 1.1.1.100), encoded by PP_1914.
- (R)-3-Hydroxydecanoyl-[acyl-carrier protein] => H2O + Trans-Dec-2-enoyl-[acyl-carrier protein] in the cytosol. 3 hydroxyacyl acyl carrier protein dehydratase n C100 (EC 4.2.1.60), encoded by PP_1602 or PP_4174.
- H+ + NADPH + Trans-Dec-2-enoyl-[acyl-carrier protein] => Decanoyl-ACP (n-C10:0ACP) + NADP+ in the cytosol. enoyl acyl carrier protein reductase NADPH n C100 (EC 1.3.1.10), no gene assigned. MetaNetX MNXR97846.
- Decanoyl-ACP (n-C10:0ACP) + H+ + Malonyl-[acyl-carrier protein] => 3-Oxododecanoyl-[acyl-carrier protein] + Acyl carrier protein + CO2 in the cytosol. 3 oxoacyl acyl carrier protein synthase n C120 (EC 2.3.1.41), encoded by PP_1916 or PP_4175 or PP_3303. MetaNetX MNXR94955.
- 3-Oxododecanoyl-[acyl-carrier protein] + H+ + NADPH <=> (R)-3-Hydroxydodecanoyl-[acyl-carrier protein] + NADP+ in the cytosol. 3 oxoacyl acyl carrier protein reductase n C120 (EC 1.1.1.100), encoded by PP_1914.
- (R)-3-Hydroxydodecanoyl-[acyl-carrier protein] => H2O + Trans-Dodec-2-enoyl-[acyl-carrier protein] in the cytosol. 3 hydroxyacyl acyl carrier protein dehydratase n C120 (EC 4.2.1.61), encoded by PP_4174 or PP_1602.
- H+ + NADPH + Trans-Dodec-2-enoyl-[acyl-carrier protein] => Dodecanoyl-ACP (n-C12:0ACP) + NADP+ in the cytosol. enoyl acyl carrier protein reductase NADPH n C120 (EC 1.3.1.10), no gene assigned. MetaNetX MNXR97848.
- Dodecanoyl-ACP (n-C12:0ACP) + H+ + Malonyl-[acyl-carrier protein] => 3-Oxotetradecanoyl-[acyl-carrier protein] + Acyl carrier protein + CO2 in the cytosol. 3 oxoacyl acyl carrier protein synthase n C140 (EC 2.3.1.41), encoded by PP_1916 or PP_4175 or PP_3303. MetaNetX MNXR94957.
- 3-Oxotetradecanoyl-[acyl-carrier protein] + H+ + NADPH <=> (R)-3-Hydroxytetradecanoyl-[acyl-carrier protein] + NADP+ in the cytosol. 3 oxoacyl acyl carrier protein reductase n C140 (EC 1.1.1.100), encoded by PP_1914.
- (R)-3-Hydroxytetradecanoyl-[acyl-carrier protein] => H2O + Trans-Tetradec-2-enoyl-[acyl-carrier protein] in the cytosol. 3 hydroxyacyl acyl carrier protein dehydratase n C140 (EC 4.2.1.61), encoded by PP_1602 or PP_4174.
- H+ + NADPH + Trans-Tetradec-2-enoyl-[acyl-carrier protein] => Myristoyl-ACP (n-C14:0ACP) + NADP+ in the cytosol. enoyl acyl carrier protein reductase NADPH n C140 (EC 1.3.1.10), no gene assigned. MetaNetX MNXR97852.
- H+ + Malonyl-[acyl-carrier protein] + Myristoyl-ACP (n-C14:0ACP) => 3-Oxohexadecanoyl-[acyl-carrier protein] + Acyl carrier protein + CO2 in the cytosol. 3 oxoacyl acyl carrier protein synthase n C160 (EC 2.3.1.41), encoded by PP_1916 or PP_4175 or PP_3303. MetaNetX MNXR94959.
- 3-Oxohexadecanoyl-[acyl-carrier protein] + H+ + NADPH <=> R-3-hydroxypalmitoyl-[acyl-carrier protein] + NADP+ in the cytosol. 3 oxoacyl acyl carrier protein reductase n C160 (EC 1.1.1.100), encoded by PP_1914.
- R-3-hydroxypalmitoyl-[acyl-carrier protein] => H2O + Trans-Hexadec-2-enoyl-[acyl-carrier protein] in the cytosol. 3 hydroxyacyl acyl carrier protein dehydratase n C160 (EC 4.2.1.61), encoded by PP_1602 or PP_4174.
- H+ + NADPH + Trans-Hexadec-2-enoyl-[acyl-carrier protein] => NADP+ + Palmitoyl-ACP (n-C16:0ACP) in the cytosol. enoyl acyl carrier protein reductase NADPH n C160 (EC 1.3.1.10), no gene assigned. MetaNetX MNXR97856.
- H+ + Malonyl-[acyl-carrier protein] + Palmitoyl-ACP (n-C16:0ACP) => 3-Oxooctadecanoyl-[acyl-carrier protein] + Acyl carrier protein + CO2 in the cytosol. 3 oxoacyl acyl carrier protein synthase n C180 (EC 2.3.1.41), encoded by PP_4175. MetaNetX MNXR94961.
- 3-Oxooctadecanoyl-[acyl-carrier protein] + H+ + NADPH <=> (R)-3-Hydroxyoctadecanoyl-[acyl-carrier protein] + NADP+ in the cytosol. 3 oxoacyl acyl carrier protein reductase n C180 (EC 1.1.1.100), encoded by PP_1914.
- (R)-3-Hydroxyoctadecanoyl-[acyl-carrier protein] => H2O + Trans-octadec-2-enoyl-[acyl-carrier protein] in the cytosol. 3 hydroxyacyl acyl carrier protein dehydratase n C180 (EC 4.2.1.61), encoded by PP_1602 or PP_4174.
- H+ + NADPH + Trans-octadec-2-enoyl-[acyl-carrier protein] => NADP+ + Octadecanoyl-ACP (n-C18:0ACP) in the cytosol. enoyl acyl carrier protein reductase NADPH n C180 (EC 1.3.1.10), no gene assigned. MetaNetX MNXR97860.
- H2O + Palmitoyl-ACP (n-C16:0ACP) => Acyl carrier protein + H+ + Hexadecanoate (n-C16:0) in the cytosol. fatty acyl ACP hydrolase (EC 3.1.2.14), encoded by PP_0922. MetaNetX MNXR99097.
- H2O + Myristoyl-ACP (n-C14:0ACP) => Acyl carrier protein + H+ + Tetradecanoate (n-C14:0) in the cytosol. fatty acyl ACP hydrolase (EC 3.1.2.14), encoded by PP_0922. MetaNetX MNXR99089.
- Dodecanoyl-ACP (n-C12:0ACP) + H2O => Acyl carrier protein + Dodecanoate (n-C12:0) + H+ in the cytosol. fatty acyl ACP hydrolase (EC 3.1.2.14), encoded by PP_0922. MetaNetX MNXR99087.
- Decanoyl-ACP (n-C10:0ACP) + H2O => Acyl carrier protein + Decanoate (n-C10:0) + H+ in the cytosol. fatty acyl ACP hydrolase (EC 3.1.2.14), encoded by PP_0922. MetaNetX MNXR99086.
- Trans-Dec-2-enoyl-[acyl-carrier protein] <=> Cis-dec-3-enoyl-[acyl-carrier protein] (n-C10:1) in the cytosol. trans 2 decenoyl ACP isomerase, encoded by PP_4174. MetaNetX MNXR104659.
- Cis-dec-3-enoyl-[acyl-carrier protein] (n-C10:1) + H+ + Malonyl-[acyl-carrier protein] => 3-oxo-cis-dodec-5-enoyl-[acyl-carrier protein] + Acyl carrier protein + CO2 in the cytosol. 3 oxoacyl acyl carrier protein synthase n C121 (EC 2.3.1.41), encoded by PP_4175. MetaNetX MNXR94956.
- 3-oxo-cis-dodec-5-enoyl-[acyl-carrier protein] + H+ + NADPH => (R)-3-hydroxy-cis-dodec-5-enoyl-[acyl-carrier protein] + NADP+ in the cytosol. 3 oxoacyl acyl carrier protein reductase n C121 (EC 1.1.1.100), encoded by PP_1914.
- (R)-3-hydroxy-cis-dodec-5-enoyl-[acyl-carrier protein] => H2O + Trans-3-cis-5-dodecenoyl-[acyl-carrier protein] in the cytosol. 3 hydroxyacyl acyl carrier protein dehydratase n C121 (EC 4.2.1.61), encoded by PP_4174 or PP_1602.
- H+ + NADPH + Trans-3-cis-5-dodecenoyl-[acyl-carrier protein] => Cis-dodec-5-enoyl-[acyl-carrier protein] (n-C12:1) + NADP+ in the cytosol. enoyl acyl carrier protein reductase NADPH n C121 (EC 1.3.1.10), no gene assigned. MetaNetX MNXR97850.
- Cis-dodec-5-enoyl-[acyl-carrier protein] (n-C12:1) + H+ + Malonyl-[acyl-carrier protein] => 3-oxo-cis-myristol-7-eoyl-[acyl-carrier protein] + Acyl carrier protein + CO2 in the cytosol. 3 oxoacyl acyl carrier protein synthase n C141 (EC 2.3.1.41), encoded by PP_4175. MetaNetX MNXR94958.
- 3-oxo-cis-myristol-7-eoyl-[acyl-carrier protein] + H+ + NADPH => (R)-3-hydroxy-cis-myristol-7-eoyl-[acyl-carrier protein] + NADP+ in the cytosol. 3 oxoacyl acyl carrier protein reductase n C141 (EC 1.1.1.100), encoded by PP_1914.
- (R)-3-hydroxy-cis-myristol-7-eoyl-[acyl-carrier protein] => H2O + Trans-3-cis-7-myristoleoyl-[acyl-carrier protein] in the cytosol. 3 hydroxyacyl acyl carrier protein dehydratase n C141 (EC 4.2.1.61), encoded by PP_4174 or PP_1602.
- H+ + NADPH + Trans-3-cis-7-myristoleoyl-[acyl-carrier protein] => NADP+ + Cis-tetradec-7-enoyl-[acyl-carrier protein] (n-C14:1) in the cytosol. enoyl acyl carrier protein reductase NADPH n C141 (EC 1.3.1.10), no gene assigned. MetaNetX MNXR97854.
- H+ + Malonyl-[acyl-carrier protein] + Cis-tetradec-7-enoyl-[acyl-carrier protein] (n-C14:1) => 3-oxo-cis-palm-9-eoyl-[acyl-carrier protein] + Acyl carrier protein + CO2 in the cytosol. 3 oxoacyl acyl carrier protein synthase n C161 (EC 2.3.1.41), encoded by PP_4175. MetaNetX MNXR94960.
- 3-oxo-cis-palm-9-eoyl-[acyl-carrier protein] + H+ + NADPH => (R)-3-hydroxy-cis-palm-9-eoyl-[acyl-carrier protein] + NADP+ in the cytosol. 3 oxoacyl acyl carrier protein reductase n C161 (EC 1.1.1.100), encoded by PP_1914.
- (R)-3-hydroxy-cis-palm-9-eoyl-[acyl-carrier protein] => H2O + Trans-3-cis-9-palmitoleoyl-[acyl-carrier protein] in the cytosol. 3 hydroxyacyl acyl carrier protein dehydratase n C161 (EC 4.2.1.61), encoded by PP_4174 or PP_1602.
- H+ + NADPH + Trans-3-cis-9-palmitoleoyl-[acyl-carrier protein] => Cis-hexadec-9-enoyl-[acyl-carrier protein] (n-C16:1) + NADP+ in the cytosol. enoyl acyl carrier protein reductase NADPH n C161 (EC 1.3.1.10), no gene assigned. MetaNetX MNXR97858.
- H+ + Cis-hexadec-9-enoyl-[acyl-carrier protein] (n-C16:1) + Malonyl-[acyl-carrier protein] => 3-oxo-cis-vacc-11-enoyl-[acyl-carrier protein] + Acyl carrier protein + CO2 in the cytosol. 3 oxoacyl acyl carrier protein synthase n C181 (EC 2.3.1.41), encoded by PP_4175. MetaNetX MNXR94962.
- 3-oxo-cis-vacc-11-enoyl-[acyl-carrier protein] + H+ + NADPH => (R)-3-hydroxy-cis-vacc-11-enoyl-[acyl-carrier protein] + NADP+ in the cytosol. 3 oxoacyl acyl carrier protein reductase n C181 (EC 1.1.1.100), encoded by PP_1914.
- (R)-3-hydroxy-cis-vacc-11-enoyl-[acyl-carrier protein] => H2O + Trans-3-cis-11-vacceoyl-[acyl-carrier protein] in the cytosol. 3 hydroxyacyl acyl carrier protein dehydratase n C181 (EC 4.2.1.61), encoded by PP_1602 or PP_4174.
- H+ + NADPH + Trans-3-cis-11-vacceoyl-[acyl-carrier protein] => NADP+ + Cis-octadec-11-enoyl-[acyl-carrier protein] (n-C18:1) in the cytosol. enoyl acyl carrier protein reductase NADPH n C181 (EC 1.3.1.10), no gene assigned. MetaNetX MNXR97862.
- H+ + NADH + Trans-3-cis-11-vacceoyl-[acyl-carrier protein] => NAD+ + Cis-octadec-11-enoyl-[acyl-carrier protein] (n-C18:1) in the cytosol. Enoyl-[acyl-carrier-protein] reductase (NADH) (n-C18:1) (EC 1.3.1.9), encoded by 31800_02152.
- H2O + Cis-hexadec-9-enoyl-[acyl-carrier protein] (n-C16:1) => Acyl carrier protein + H+ + Hexadecenoate (n-C16:1) in the cytosol. fatty acyl ACP hydrolase (EC 3.1.2.14), encoded by PP_0922. MetaNetX MNXR99103.
- H2O + Cis-tetradec-7-enoyl-[acyl-carrier protein] (n-C14:1) => Acyl carrier protein + H+ + Tetradecenoate (n-C14:1) in the cytosol. fatty acyl ACP hydrolase (EC 3.1.2.14), encoded by PP_0922. MetaNetX MNXR99093.
- H+ + NADH + Trans-3-cis-5-dodecenoyl-[acyl-carrier protein] => Cis-dodec-5-enoyl-[acyl-carrier protein] (n-C12:1) + NAD+ in the cytosol. Enoyl-[acyl-carrier-protein] reductase (NADH) (n-C12:1) (EC 1.3.1.9), encoded by PP_4635. MetaNetX MNXR97849.
- H2O + Octanoyl-ACP (n-C8:0ACP) => Acyl carrier protein + H+ + Octanoate (n-C8:0) in the cytosol. fatty acyl ACP hydrolase (EC 3.1.2.14), encoded by PP_0922. MetaNetX MNXR99125.
- H+ + NADH + Trans-Oct-2-enoyl-[acyl-carrier protein] => NAD+ + Octanoyl-ACP (n-C8:0ACP) in the cytosol. Enoyl-[acyl-carrier-protein] reductase (NADH) (n-C8:0) (EC 2.3.1.-), encoded by 31800_00669.
- 2 D-Alanine + ATP <=> ADP + D-Alanyl-D-alanine + H+ + Phosphate in the cytosol. D alanine D alanine ligase reversible (EC 6.3.2.4), encoded by PP_4346 or PP_1339.
- D-Alanyl-D-alanine + ATP + UDP-N-acetylmuramoyl-L-alanyl-D-gamma-glutamyl-meso-2,6-diaminopimelate => ADP + H+ + Phosphate + UDP-N-acetylmuramoyl-L-alanyl-D-glutamyl-meso-2,6-diaminopimeloyl-D-alanyl-D-alanine in the cytosol. UDP N acetylmuramoyl L alanyl D glutamyl meso 2 6 diaminopimeloyl D alanyl D alanine synthetase (EC 6.3.2.15), encoded by PP_1333. MetaNetX MNXR105094.
- Undecaprenyl phosphate + UDP-N-acetylmuramoyl-L-alanyl-D-glutamyl-meso-2,6-diaminopimeloyl-D-alanyl-D-alanine => Undecaprenyl-diphospho-N-acetylmuramoyl-L-alanyl-D-glutamyl-meso-2,6-diaminopimeloyl-D-alanyl-D-alanine + UMP in the cytosol. phospho N acetylmuramoyl pentapeptide transferase meso 2 6 diaminopimelate (EC 2.7.8.13), encoded by PP_1334.
- UDP-N-acetyl-D-glucosamine + Undecaprenyl-diphospho-N-acetylmuramoyl-L-alanyl-D-glutamyl-meso-2,6-diaminopimeloyl-D-alanyl-D-alanine => H+ + Undecaprenyl-diphospho-N-acetylmuramoyl-(N-acetylglucosamine)-L-ala-D-glu-meso-2,6-diaminopimeloyl-D-ala-D-ala + UDP in the cytosol. UDP N acetylglucosamine N acetylmuramyl pentapeptide pyrophosphoryl undecaprenol N acetylglucosamine transferase (EC 2.4.1.227), encoded by PP_1337.
- Ethanolamine => Acetaldehyde + Ammonium in the cytosol. Ethanolamine ammonia lyase (EC 4.3.1.7), encoded by PP_0543 and PP_0542.
- ATP [cytosol] + CoA [cytosol] + Decanoate (n-C10:0) [compartment p] + H+ [compartment p] => AMP [cytosol] + Decanoyl-CoA (n-C10:0CoA) [cytosol] + H+ [cytosol] + Diphosphate [cytosol]. fatty acid CoA ligase decanoate transport via vectoral Co A coupling (EC 6.2.1.3), encoded by PP_4549 or PP_4550 or PP_2213. MetaNetX MNXR99142.
- Decanoyl-CoA (n-C10:0CoA) + H2O => CoA + Decanoate (n-C10:0) + H+ in the cytosol. fatty acid CoA thioesterase decanoate (EC 3.1.2.2), encoded by PP_4762. MetaNetX MNXR99127.
- ATP [cytosol] + CoA [cytosol] + Dodecanoate (n-C12:0) [compartment p] + H+ [compartment p] => AMP [cytosol] + Dodecanoyl-CoA (n-C12:0CoA) [cytosol] + H+ [cytosol] + Diphosphate [cytosol]. fatty acid CoA ligase dodecanoate transport via vectoral Co A coupling (EC 6.2.1.3), encoded by PP_4549 or PP_4550 or PP_2213. MetaNetX MNXR99144.
- Dodecanoyl-CoA (n-C12:0CoA) + H2O => CoA + Dodecanoate (n-C12:0) + H+ in the cytosol. fatty acid CoA thioesterase dodecanoate (EC 3.1.2.2), encoded by PP_4762. MetaNetX MNXR99128.
- ATP [cytosol] + CoA [cytosol] + H+ [compartment p] + Tetradecanoate (n-C14:0) [compartment p] => AMP [cytosol] + H+ [cytosol] + Diphosphate [cytosol] + Tetradecanoyl-CoA (n-C14:0CoA) [cytosol]. fatty acid CoA ligase tetradecanoate transport via vectoral Co A coupling (EC 6.2.1.3), encoded by PP_4549 or PP_4550 or PP_2213. MetaNetX MNXR99147.
- H2O + Tetradecanoyl-CoA (n-C14:0CoA) => CoA + H+ + Tetradecanoate (n-C14:0) in the cytosol. fatty acid CoA thioesterase tetradecanoate (EC 3.1.2.2), encoded by PP_4762. MetaNetX MNXR99129.
- ATP [cytosol] + CoA [cytosol] + H+ [compartment p] + Tetradecenoate (n-C14:1) [compartment p] => AMP [cytosol] + H+ [cytosol] + Diphosphate [cytosol] + Tetradecenoyl-CoA (n-C14:1CoA) [cytosol]. fatty acid CoA ligase tetradecenoate transport via vectoral Co A coupling (EC 6.2.1.3), encoded by PP_4549 or PP_4550 or PP_2213. MetaNetX MNXR99149.
- H2O + Tetradecenoyl-CoA (n-C14:1CoA) => CoA + H+ + Tetradecenoate (n-C14:1) in the cytosol. fatty acid CoA thioesterase tetradecenoate, encoded by PP_4762. MetaNetX MNXR99130.
- ATP [cytosol] + CoA [cytosol] + H+ [compartment p] + Hexadecanoate (n-C16:0) [compartment p] => AMP [cytosol] + H+ [cytosol] + Palmitoyl-CoA (n-C16:0CoA) [cytosol] + Diphosphate [cytosol]. fatty acid CoA ligase hexadecanoate transport via vectoral Co A coupling (EC 6.2.1.3), encoded by PP_4549 or PP_4550 or PP_2213.
- H2O + Palmitoyl-CoA (n-C16:0CoA) => CoA + H+ + Hexadecanoate (n-C16:0) in the cytosol. fatty acid CoA thioesterase hexadecanoate (EC 3.1.2.2, 3.1.2.22), encoded by PP_0418 or PP_4762.
- ATP [cytosol] + CoA [cytosol] + H+ [compartment p] + Hexadecenoate (n-C16:1) [compartment p] => AMP [cytosol] + H+ [cytosol] + Hexadecenoyl-CoA (n-C16:1CoA) [cytosol] + Diphosphate [cytosol]. fatty acid CoA ligase hexadecenoate transport via vectoral Co A coupling (EC 6.2.1.3), encoded by PP_4549 or PP_4550 or PP_2213. MetaNetX MNXR99158.
- H2O + Hexadecenoyl-CoA (n-C16:1CoA) => CoA + H+ + Hexadecenoate (n-C16:1) in the cytosol. fatty acid CoA thioesterase hexadecenoate, encoded by PP_4762. MetaNetX MNXR99132.
- ATP [cytosol] + CoA [cytosol] + H+ [compartment p] + Octadecanoate (n-C18:0) [compartment p] => AMP [cytosol] + H+ [cytosol] + Diphosphate [cytosol] + Stearoyl-CoA (n-C18:0CoA) [cytosol]. fatty acid CoA ligase octadecanoate transport via vectoral Co A coupling (EC 6.2.1.3), encoded by PP_4549 or PP_4550 or PP_2213.
- H2O + Stearoyl-CoA (n-C18:0CoA) => CoA + H+ + Octadecanoate (n-C18:0) in the cytosol. fatty acid CoA thioesterase octadecanoate (EC 3.1.2.2), encoded by PP_4762.
- ATP [cytosol] + CoA [cytosol] + H+ [compartment p] + Octadecenoate (n-C18:1) [compartment p] => AMP [cytosol] + H+ [cytosol] + Octadecenoyl-CoA (n-C18:1CoA) [cytosol] + Diphosphate [cytosol]. fatty acid CoA ligase octadecenoate transport via vectoral Co A coupling (EC 6.2.1.3), encoded by PP_4549 or PP_4550 or PP_2213. MetaNetX MNXR99173.
- H2O + Octadecenoyl-CoA (n-C18:1CoA) => CoA + H+ + Octadecenoate (n-C18:1) in the cytosol. fatty acid CoA thioesterase octadecenoate, encoded by PP_4762. MetaNetX MNXR99134.
- ATP [cytosol] + CoA [cytosol] + H+ [compartment p] + Hexanoate (n-C6:0) [compartment p] => AMP [cytosol] + H+ [cytosol] + Hexanoyl-CoA (n-C6:0CoA) [cytosol] + Diphosphate [cytosol]. fatty acid CoA ligase hexanoate transport via vectoral Co A coupling (EC 6.2.1.3), encoded by PP_4549 or PP_4550 or PP_2213. MetaNetX MNXR99204.
- H2O + Hexanoyl-CoA (n-C6:0CoA) => CoA + H+ + Hexanoate (n-C6:0) in the cytosol. fatty acid CoA thioesterase hexanoate, encoded by PP_4762. MetaNetX MNXR99139.
- ATP [cytosol] + CoA [cytosol] + H+ [compartment p] + Octanoate (n-C8:0) [compartment p] => AMP [cytosol] + H+ [cytosol] + Octanoyl-CoA (n-C8:0CoA) [cytosol] + Diphosphate [cytosol]. fatty acid CoA ligase octanoate transport via vectoral Co A coupling (EC 6.2.1.3), encoded by PP_4549 or PP_4550 or PP_2213.
- H2O + Octanoyl-CoA (n-C8:0CoA) => CoA + H+ + Octanoate (n-C8:0) in the cytosol. fatty acid CoA thioesterase octanoate, encoded by PP_4762.
- Acetyl-CoA + D-Glucosamine 1-phosphate => N-Acetyl-D-glucosamine 1-phosphate + CoA + H+ in the cytosol. glucosamine 1 phosphate N acetyltransferase (EC 2.3.1.157), encoded by PP_5411.
- N-Acetyl-D-glucosamine 1-phosphate + H+ + UTP => Diphosphate + UDP-N-acetyl-D-glucosamine in the cytosol. UDP N acetylglucosamine diphosphorylase (EC 2.7.7.23), encoded by PP_5411.
- UDP-N-acetyl-D-glucosamine + Undecaprenyl phosphate => UMP + Undecaprenyl diphospho N-acetyl-glucosamine in the cytosol. UDP N acetylglucosamineundecaprenylphosphate N acetylglucosamine 1 phosphate transferase, encoded by PP_1804.
- UDP-N-acetyl-D-glucosamine <=> UDP-N-acetyl-D-mannosamine in the cytosol. UDP N acetylglucosamine 2 epimerase (EC 5.1.3.14), encoded by PP_1811.
- Phosphoenolpyruvate + UDP-N-acetyl-D-glucosamine => Phosphate + UDP-N-acetyl-3-O-(1-carboxyvinyl)-D-glucosamine in the cytosol. UDP N acetylglucosamine 1 carboxyvinyltransferase (EC 2.5.1.7), encoded by PP_0964.
- H+ + NADPH + UDP-N-acetyl-3-O-(1-carboxyvinyl)-D-glucosamine => NADP+ + UDP-N-acetylmuramate in the cytosol. UDP N acetylenolpyruvoylglucosamine reductase (EC 1.1.1.158), encoded by murB or PP_3745.
- L-Alanine + ATP + UDP-N-acetylmuramate => ADP + H+ + Phosphate + UDP-N-acetylmuramoyl-L-alanine in the cytosol. UDP N acetylmuramoyl L alanine synthetase (EC 6.3.2.8), encoded by PP_1338 or PP_0547.
- ATP + D-Glutamate + UDP-N-acetylmuramoyl-L-alanine => ADP + H+ + Phosphate + UDP-N-acetylmuramoyl-L-alanyl-D-glutamate in the cytosol. UDP N acetylmuramoyl L alanyl D glutamate synthetase (EC 6.3.2.9), encoded by PP_1335.
- Meso-2,6-Diaminoheptanedioate + ATP + UDP-N-acetylmuramoyl-L-alanyl-D-glutamate => ADP + H+ + Phosphate + UDP-N-acetylmuramoyl-L-alanyl-D-gamma-glutamyl-meso-2,6-diaminopimelate in the cytosol. UDP N acetylmuramoyl L alanyl D glutamyl meso 2 6 diaminopimelate synthetase (EC 6.3.2.13), encoded by PP_1332. MetaNetX MNXR105013.
- DTTP + D-Glucose 1-phosphate + H+ => DTDPglucose + Diphosphate in the cytosol. glucose 1 phosphate thymidylyltransferase (EC 2.7.7.24), encoded by PP_1783.
- DTDPglucose => DTDP-4-dehydro-6-deoxy-D-glucose + H2O in the cytosol. dTDPglucose 4 6 dehydratase (EC 4.2.1.46), encoded by PP_1785.
- DTDP-4-dehydro-6-deoxy-D-glucose => DTDP-4-dehydro-6-deoxy-L-mannose in the cytosol. dTDP 4 dehydrorhamnose 3 5 epimerase (EC 5.1.3.13), encoded by PP_0265 or PP_1782.
- DTDP-4-dehydro-6-deoxy-L-mannose + H+ + NADPH => DTDP-L-rhamnose + NADP+ in the cytosol. dTDP 4 dehydrorhamnose reductase (EC 1.1.1.133), encoded by PP_1784 or PP_0500.
- D-Glucose 1-phosphate + H+ + UTP => Diphosphate + UDPglucose in the cytosol. UTP glucose 1 phosphate uridylyltransferase irreversible (EC 2.7.7.9), encoded by PP_3821.
- Undecaprenyl phosphate + UDPglucose => Undecaprenol-diphosphate-glucose + UMP in the cytosol. Undecaprenyl-phosphate glucose phosphotransferase, encoded by 12633_02840.
- D-Fructose 6-phosphate + L-Glutamine => D-Glucosamine 6-phosphate + L-Glutamate in the cytosol. glutamine fructose 6 phosphate transaminase (EC 2.6.1.16), encoded by PP_5409. MetaNetX MNXR100107.
- D-Glucosamine 1-phosphate <=> D-Glucosamine 6-phosphate in the cytosol. phosphoglucosamine mutase (EC 5.4.2.10), encoded by PP_4716 or PP_5288.
- D-Glutamate <=> L-Glutamate in the cytosol. glutamate racemase (EC 5.1.1.3), encoded by PP_0736. MetaNetX MNXR115926.
- GDP + H+ + D-Mannose 1-phosphate => GDP-D-mannose + Phosphate in the cytosol. mannose 1 phosphate guanylyltransferase GDP (EC 2.7.7.22), encoded by PP_1277 or PP_1776.
- GDP-D-mannose => GDP-4-dehydro-6-deoxy-D-mannose + H2O in the cytosol. GDP D mannose dehydratase (EC 4.2.1.47), encoded by PP_1799.
- H2O + 1D-myo-Inositol 1-phosphate => Myo-Inositol + Phosphate in the cytosol. myo inositol 1 phosphatase (EC 3.1.3.25), encoded by PP_0838.
- H2O + Undecaprenyl diphosphate => H+ + Phosphate + Undecaprenyl phosphate in the cytosol. undecaprenyl diphosphatase (EC 3.6.1.27), encoded by PP_2862. MetaNetX MNXR105043.
- Undecaprenyl phosphate + UDPgalactose => Undecaprenyl diphosphate galactose + UMP in the cytosol. undecaprenol phosphate galactosephosphotransferase, encoded by PP_1804.
- H2O + Undecaprenyl diphosphate => H+ + Phosphate + Undecaprenyl phosphate in the compartment p. undecaprenyl diphosphatase periplasm (EC 3.6.1.27), encoded by PP_2862.

Subsystem: Cell Envelope Biosynthesis